Pathway: Carbon metabolism - Flagellimonas ulvae
KEGG pathway fue01200
Organism: Flagellimonas ulvae (Prokaryotes > Bacteria > Bacteroidota > Flagellimonas)
Projected from a reference pathway through KEGG orthologs, so not all of it need apply to this organism.
Only part of this genome's gene assignments is listed here.
Class: Pathway map

## Glycine cleavage system (module M00621, partly present)
(1) Glycine + Lipoylprotein => [Protein]-S8-aminomethyldihydrolipoyllysine + CO2. Reaction R03425.
(2) [Protein]-S8-aminomethyldihydrolipoyllysine + Tetrahydrofolate <=> Dihydrolipoylprotein + 5,10-Methylenetetrahydrofolate + Ammonia (R04125, EC 2.1.2.10). Catalysed by glycine cleavage system T protein (aminomethyltransferase): gcvT (ACOKFD_00835).
(3) Dihydrolipoylprotein => Lipoylprotein. Dihydrolipoylprotein + NAD+ <=> Lipoylprotein + NADH + H+ (R03815, EC 1.8.1.4). Catalysed by dihydrolipoyl dehydrogenase: lpdA (ACOKFD_00325), lpdA (ACOKFD_04060).
(4) From the substrate of step 2: Glycine + Tetrahydrofolate => Ammonia + 5,10-Methylenetetrahydrofolate. Glycine + Tetrahydrofolate + NAD+ <=> 5,10-Methylenetetrahydrofolate + Ammonia + CO2 + NADH + H+ (R01221, EC 1.4.1.27). Catalysed by dihydrolipoyl dehydrogenase: lpdA; glycine cleavage system T protein (aminomethyltransferase): gcvT.

## Pentose phosphate pathway, oxidative phase, glucose-6P => ribulose-5P (module M00006, partly present)
(1) beta-D-Glucose 6-phosphate => D-Glucono-1,5-lactone 6-phosphate. Reaction R02736 or R10907.
(2) D-Glucono-1,5-lactone 6-phosphate => 6-Phospho-D-gluconate. Reaction R02035.
(3) 6-Phospho-D-gluconate => D-Ribulose 5-phosphate. 6-Phospho-D-gluconate + NADP+ <=> D-Ribulose 5-phosphate + CO2 + NADPH + H+ (R01528, EC 1.1.1.44). Catalysed by 6-phosphogluconate dehydrogenase: gndA (ACOKFD_05020). Alternatively: 6-Phospho-D-gluconate + NAD+ <=> D-Ribulose 5-phosphate + CO2 + NADH + H+ (R10221, EC 1.1.1.343). Catalysed by 6-phosphogluconate dehydrogenase: gndA.

## Further reactions
* Acetyl-CoA => Malonyl-CoA. ATP + Acetyl-CoA + HCO3- <=> ADP + Orthophosphate + Malonyl-CoA (R00742, EC 6.4.1.2). Catalysed by acetyl-CoA carboxylase, biotin carboxylase subunit: accC (ACOKFD_11900); acetyl-CoA carboxylase carboxyl transferase subunit beta: accD (ACOKFD_18090).
* (R)-Methylmalonyl-CoA <=> Succinyl-CoA (R00833, EC 5.4.99.2). Catalysed by methylmalonyl-CoA mutase: scpA (ACOKFD_05735).
* Fumarate <=> (S)-Malate. (S)-Malate <=> Fumarate + H2O (R01082, EC 4.2.1.2). Catalysed by fumarate hydratase, class II: fumC (ACOKFD_02240).
* Acetoacetyl-CoA <=> Acetyl-CoA. 2 Acetyl-CoA <=> CoA + Acetoacetyl-CoA (R00238, EC 2.3.1.9). Catalysed by acetyl-CoA C-acetyltransferase: ACOKFD_00885.
* Succinate <=> Succinyl-CoA. ATP + Succinate + CoA <=> ADP + Orthophosphate + Succinyl-CoA (R00405, EC 6.2.1.5). Catalysed by succinyl-CoA synthetase alpha subunit: sucD (ACOKFD_02680); succinyl-CoA synthetase beta subunit: sucC (ACOKFD_06460).
* 3-Phospho-D-glyceroyl phosphate <=> D-Glyceraldehyde 3-phosphate. D-Glyceraldehyde 3-phosphate + Orthophosphate + NAD+ <=> 3-Phospho-D-glyceroyl phosphate + NADH + H+ (R01061, EC 1.2.1.12). Catalysed by glyceraldehyde 3-phosphate dehydrogenase (phosphorylating): gap (ACOKFD_01340).
* D-Glyceraldehyde 3-phosphate <=> Glycerone phosphate (R01015, EC 5.3.1.1). Catalysed by triosephosphate isomerase (TIM): tpiA (ACOKFD_07045).
* D-Fructose 6-phosphate => D-Fructose 1,6-bisphosphate. ATP + D-Fructose 6-phosphate <=> ADP + D-Fructose 1,6-bisphosphate (R00756, EC 2.7.1.11). Catalysed by 6-phosphofructokinase 1: pfkA (ACOKFD_01335).
* Phosphoenolpyruvate => Pyruvate. ATP + Pyruvate <=> ADP + Phosphoenolpyruvate (R00200, EC 2.7.1.40). Catalysed by pyruvate kinase: pyk (ACOKFD_11485).
* Acetate => Acetyl-CoA. ATP + Acetate + CoA <=> AMP + Diphosphate + Acetyl-CoA (R00235, EC 6.2.1.1). Catalysed by acetyl-CoA synthetase: acs (ACOKFD_01855).
* 3-Phosphonooxypyruvate => O-Phospho-L-serine. O-Phospho-L-serine + 2-Oxoglutarate <=> 3-Phosphonooxypyruvate + L-Glutamate (R04173, EC 2.6.1.52). Catalysed by phosphoserine aminotransferase: serC (ACOKFD_02540).
* Pyruvate => Acetyl-CoA. Pyruvate + CoA + NAD+ <=> Acetyl-CoA + CO2 + NADH + H+ (R00209, EC 1.2.1.104). Catalysed by dihydrolipoyl dehydrogenase: lpdA.
* 2-Oxoglutarate => Succinyl-CoA. 2-Oxoglutarate + CoA + NAD+ <=> Succinyl-CoA + CO2 + NADH + H+ (R08549, EC 1.2.1.105). Catalysed by dihydrolipoyl dehydrogenase: lpdA; 2-oxoglutarate dehydrogenase E2 component (dihydrolipoamide succinyltransferase): odhB (ACOKFD_16515).
* D-Gluconic acid => 6-Phospho-D-gluconate. ATP + D-Gluconic acid <=> ADP + 6-Phospho-D-gluconate (R01737, EC 2.7.1.12). Catalysed by gluconokinase: ACOKFD_04460.
